Cardiolipin Biosynthesis CL(i-14:0/i-15:0/i-22:0/a-13:0) (SMP0062920, PW063879)

Organism: Homo sapiens
Category: Disease

Description:
Cardiolipin (CL) is an important component of the inner mitochondrial membrane where it constitutes about 20% of the total lipid composition. It is essential for the optimal function of numerous enzymes that are involved in mitochondrial energy metabolism. (Wikipedia) Cardiolipin biosynthesis occurs mainly in the mitochondria, but there also exists an alternative synthesis route for CDP-diacylglycerol that takes place in the endoplasmic reticulum. This second route may supplement this pathway. All membrane-localized enzymes are coloured dark green in the image. First, dihydroxyacetone phosphate (or glycerone phosphate) from glycolysis is used by the cytosolic enzyme glycerol-3-phosphate dehydrogenase [NAD(+)] to synthesize sn-glycerol 3-phosphate. Second, the mitochondrial outer membrane enzyme glycerol-3-phosphate acyltransferase esterifies an acyl-group to the sn-1 position of sn-glycerol 3-phosphate to form 1-acyl-sn-glycerol 3-phosphate (lysophosphatidic acid or LPA). Third, the enzyme 1-acyl-sn-glycerol-3-phosphate acyltransferase converts LPA into phosphatidic acid (PA or 1,2-diacyl-sn-glycerol 3-phosphate) by esterifying an acyl-group to the sn-2 position of the glycerol backbone. PA is then transferred to the inner mitochondrial membrane to continue cardiolipin synthesis. Fourth, magnesium-dependent phosphatidate cytidylyltransferase catalyzes the conversion of PA into CDP-diacylglycerol. Fifth, CDP-diacylglycerol--glycerol-3-phosphate 3-phosphatidyltransferase synthesizes phosphatidylglycerophosphate (PGP). Sixth, phosphatidylglycerophosphatase and protein-tyrosine phosphatase dephosphorylates PGP to form phosphatidylglycerol (PG). Last, cardiolipin synthase catalyzes the synthesis of cardiolipin by transferring a phosphatidyl group from a second CDP-diacylglycerol to PG. It requires a divalent metal cation cofactor. Newly synthesized cardiolipins undergo remodeling, a process carried out by the enzyme tafazzin. A mutated tafazzin gene disrupts this post-synthetic remodeling and causes Barth syndrome (BTHS), an X-linked human disease (PMID: 16973164). BTHS patients seem to lack acyl specificity and consequently, many potential cardiolipin species can exist (PMID: 16226238).

Reactions and transport:
1. NADH + Dihydroxyacetone phosphate + Hydrogen Ion => NAD + Glycerol 3-phosphate; enzyme: Glycerol-3-phosphate dehydrogenase [NAD(+)], cytoplasmic (GPD1)
2. Isotetradecanoyl-CoA + Glycerol 3-phosphate => Coenzyme A + LPA(i-14:0/0:0); enzyme: Glycerol-3-phosphate acyltransferase 1, mitochondrial (GPAM)
3. LPA(i-14:0/0:0) + Isopentadecanoyl-CoA => Coenzyme A + PA(i-14:0/i-15:0); enzyme: 1-acyl-sn-glycerol-3-phosphate acyltransferase epsilon (AGPAT5)
4. Cytidine triphosphate + PA(i-14:0/i-15:0) => CDP-DG(i-14:0/i-15:0) + Pyrophosphate; enzyme: Phosphatidate cytidylyltransferase 2 (CDS2); EC 2.7.7.41
5. CDP-DG(i-14:0/i-15:0) + Glycerol 3-phosphate => PGP(i-14:0/i-15:0) + Cytidine monophosphate; enzyme: CDP-diacylglycerol--glycerol-3-phosphate 3-phosphatidyltransferase, mitochondrial (PGS1); EC 2.7.8.5
6. PGP(i-14:0/i-15:0) + Water => PG(i-14:0/i-15:0) + Phosphate; enzyme: Phosphatidylglycerophosphatase and protein-tyrosine phosphatase 1 (PTPMT1)
7. CDP-DG(i-22:0/a-13:0) + PG(i-14:0/i-15:0) => Cytidine monophosphate + CL(i-14:0/i-15:0/i-22:0/a-13:0); enzyme: Cardiolipin synthase (CRLS1)

Linked pathways:
Glycolysis via Dihydroxyacetone phosphate

Proteins:
Phosphatidate cytidylyltransferase 2 (CDS2, O95674); Cardiolipin synthase (CRLS1, Q9UJA2); CDP-diacylglycerol--glycerol-3-phosphate 3-phosphatidyltransferase, mitochondrial (PGS1, Q32NB8); Glycerol-3-phosphate acyltransferase 1, mitochondrial (GPAM, Q9HCL2); Glycerol-3-phosphate dehydrogenase [NAD(+)], cytoplasmic (GPD1, P21695); Phosphatidylglycerophosphatase and protein-tyrosine phosphatase 1 (PTPMT1, Q8WUK0); 1-acyl-sn-glycerol-3-phosphate acyltransferase epsilon (AGPAT5, Q9NUQ2)

Metabolites:
CDP-DG(i-14:0/i-15:0); CDP-DG(i-22:0/a-13:0); CL(i-14:0/i-15:0/i-22:0/a-13:0); Coenzyme A; Cytidine monophosphate; Cytidine triphosphate; Dihydroxyacetone phosphate; Glycerol 3-phosphate; Hydrogen Ion; Isopentadecanoyl-CoA; Isotetradecanoyl-CoA; LPA(i-14:0/0:0); NAD; NADH; PA(i-14:0/i-15:0); PG(i-14:0/i-15:0); PGP(i-14:0/i-15:0); Phosphate; Pyrophosphate; Water

References:
PMID 16678169, PMID 21173190, PMID 22409430, PMID 18238778, PMID 16460752, PMID 24549054, PMID 7772607, PMID 14702039, PMID 17974005